Path2Models BMID000000140239: Vitamin B6 metabolism
Organism: Pseudomonas fluorescens (strain Pf-5 / ATCC BAA-477)
17 reactions and 9 genes.
The model assigns no subsystems; reactions are grouped by the KEGG pathway of their KEGG reaction, so a group may be only a fragment of its pathway. Arrows are two-way because the pipeline did not curate directions.

1. Pyridoxamine-5'-phosphate:oxygen oxidoreductase (deaminating) (MNXR4532_i), EC 1.4.3.5
   H2O + pyridoxamine 5'-phosphate(1-) + dioxygen <-> NH4(+) + pyridoxal 5'-phosphate + hydrogen peroxide  (intracellular)
   Genes: PFL_1283

2. Pyridoxamine:oxygen oxidoreductase (deaminating) (MNXR14875_i), EC 1.4.3.5
   H2O + dioxygen + pyridoxaminium(1+) <-> NH4(+) + hydrogen peroxide + pyridoxal  (intracellular)
   Genes: PFL_1283

3. ATP:pyridoxal 5'-phosphotransferase (MNXR4538_i), EC 2.7.1.35
   H(+) + pyridoxal 5'-phosphate + ADP <-> ATP + pyridoxal  (intracellular)
   Genes: PFL_6169

4. Pyridoxine:oxygen oxidoreductase (deaminating) (MNXR4540_i), EC 1.1.3.12, 1.4.3.5
   dioxygen + pyridoxine <-> hydrogen peroxide + pyridoxal  (intracellular)
   Genes: PFL_1283

5. Pyridoxine:NADP+ 4-oxidoreductase (MNXR6914_i), EC 1.1.1.65
   H(+) + pyridoxal + NADPH <-> pyridoxine + NADP(+)  (intracellular)
   Genes: PFL_1283

6. ATP:pyridoxine 5'-phosphotransferase (MNXR4539_i), EC 2.7.1.-, 2.7.1.35
   H(+) + pyridoxine 5'-phosphate(2-) + ADP <-> ATP + pyridoxine  (intracellular)
   Genes: PFL_6169

7. pyridoxine-5'-phosphate phosphohydrolase (MNXR4141_i), EC 3.1.3.74
   H2O + pyridoxine 5'-phosphate(2-) <-> pyridoxine + phosphate  (intracellular)
   Genes: PFL_6169

8. pyridoxal-5'-phosphate phosphohydrolase (MNXR4543_i), EC 3.1.3.74
   pyridoxal + phosphate <-> pyridoxal 5'-phosphate + H2O  (intracellular)
   Genes: PFL_6169

9. Pyridoxine 5-phosphate:oxygen oxidoreductase (MNXR4138_i), EC 1.4.3.5
   dioxygen + pyridoxine 5'-phosphate(2-) <-> pyridoxal 5'-phosphate + hydrogen peroxide  (intracellular)
   Genes: PFL_1283

10. ATP:pyridoxal 5'-phosphotransferase (MNXR4534_i), EC 2.7.1.35
   H(+) + pyridoxamine 5'-phosphate(1-) + ADP <-> ATP + pyridoxaminium(1+)  (intracellular)
   Genes: PFL_6169

11. pyridoxamine-5'-phosphate phosphohydrolase (MNXR3064_i), EC 3.1.3.74
   H2O + pyridoxamine 5'-phosphate(1-) <-> pyridoxaminium(1+) + phosphate  (intracellular)
   Genes: PFL_6169

12. pyridoxine 5'-phosphate synthase (MNXR8716_i), EC 2.6.99.2
   H(+) + 2 H2O + pyridoxine 5'-phosphate(2-) + phosphate <-> 3-ammonio-2-oxopropyl phosphate(1-) + 1-deoxy-D-xylulose 5-phosphate(2-)  (intracellular)
   Genes: PFL_1074

13. O-Phospho-4-hydroxy-L-threonine phospho-lyase (adding water) (MNXR239_i), EC 4.2.3.1
   H2O + 4-(phosphonooxy)-L-threonine <-> 4-hydroxy-L-threonine + phosphate  (intracellular)
   Genes: PFL_1104 or PFL_3811

14. NAD-dependent threonine 4-phosphate dehydrogenase (MNXR56517_i), EC 1.1.1.262
   2 H(+) + NADH(2-) + (2S)-2-amino-3-oxo-4-(phosphonatooxy)butanoate <-> 4-(phosphonooxy)-L-threonine + NAD(+)  (intracellular)
   Genes: PFL_5648

15. 4-phospho-D-erythronate:NAD+ 2-oxidoreductase (MNXR4160_i), EC 1.1.1.290
   H(+) + NADH(2-) + (R)-3-hydroxy-2-oxo-4-(phosphonatoooxy)butanoate <-> 4-O-phosphonato-D-erythronate(3-) + NAD(+)  (intracellular)
   Genes: PFL_1933

16. D-erythrose 4-phosphate:NAD+ oxidoreductase (MNXR1822_i), EC 1.2.1.72
   H2O + D-erythrose 4-phosphate(2-) + NAD(+) <-> 2 H(+) + NADH(2-) + 4-O-phosphonato-D-erythronate(3-)  (intracellular)
   Genes: PFL_5785

17. O-Phospho-4-hydroxy-L-threonine:2-oxoglutarate aminotransferase (MNXR32039_i), EC 2.6.1.52
   2-oxoglutarate + 4-(phosphonooxy)-L-threonine <-> (R)-3-hydroxy-2-oxo-4-(phosphonatoooxy)butanoate + L-glutamate  (intracellular)
   Genes: PFL_4313